Pathway: Nucleotide metabolism - Pseudomonas sp. J380
KEGG pathway pssj01232
Organism: Pseudomonas sp. J380
Derived from the reference map by orthology, which does not show that the pathway is active here.
Only part of this genome's gene assignments is listed here.
Class: Pathway map

Reactions
* IMP => Inosine. IMP + H2O <=> Inosine + Orthophosphate (R01126, EC 3.1.3.5). Catalysed by 5'/3'-nucleotidase: surE (FXO12_11275).
* AMP => Adenosine. AMP + H2O <=> Adenosine + Orthophosphate (R00183, EC 3.1.3.5). Catalysed by 5'/3'-nucleotidase: surE.
* Xanthosine 5'-phosphate => GMP. ATP + Xanthosine 5'-phosphate + Ammonia <=> AMP + Diphosphate + GMP (R01230, EC 6.3.5.2). Catalysed by GMP synthase (glutamine-hydrolysing): guaA (FXO12_24390).
* Xanthosine 5'-phosphate => GMP. ATP + Xanthosine 5'-phosphate + L-Glutamine + H2O <=> AMP + Diphosphate + GMP + L-Glutamate (R01231, EC 6.3.5.2). Catalysed by GMP synthase (glutamine-hydrolysing): guaA.
* GMP => Guanosine. GMP + H2O <=> Guanosine + Orthophosphate (R01227, EC 3.1.3.5). Catalysed by 5'/3'-nucleotidase: surE.
* Adenine <=> AMP. AMP + Diphosphate <=> Adenine + 5-Phospho-alpha-D-ribose 1-diphosphate (R00190, EC 2.4.2.7). Catalysed by adenine phosphoribosyltransferase: FXO12_26860.
* dGMP => Deoxyguanosine. dGMP + H2O <=> Deoxyguanosine + Orthophosphate (R01968, EC 3.1.3.5). Catalysed by 5'/3'-nucleotidase: surE.
* UMP => Uridine. UMP + H2O <=> Uridine + Orthophosphate (R00963, EC 3.1.3.5). Catalysed by 5'/3'-nucleotidase: surE.
* CMP => Cytidine. CMP + H2O <=> Cytidine + Orthophosphate (R00511, EC 3.1.3.5). Catalysed by 5'/3'-nucleotidase: surE.
* dUMP => Deoxyuridine. dUMP + H2O <=> Deoxyuridine + Orthophosphate (R02102, EC 3.1.3.5). Catalysed by 5'/3'-nucleotidase: surE.
* dCMP => Deoxycytidine. dCMP + H2O <=> Deoxycytidine + Orthophosphate (R01664, EC 3.1.3.5). Catalysed by 5'/3'-nucleotidase: surE.
* dTMP => Thymidine. dTMP + H2O <=> Thymidine + Orthophosphate (R01569, EC 3.1.3.5). Catalysed by 5'/3'-nucleotidase: surE.
* dTTP => dTMP. dTTP + H2O <=> dTMP + Diphosphate (R11323, EC 3.6.1.9). Catalysed by nucleoside triphosphate diphosphatase: mazG (FXO12_27190).
* Xanthosine 5'-phosphate => Xanthosine. Xanthosine 5'-phosphate + H2O <=> Xanthosine + Orthophosphate (R02719, EC 3.1.3.5). Catalysed by 5'/3'-nucleotidase: surE.
* ATP => AMP. ATP + H2O <=> AMP + Diphosphate (R00087, EC 3.6.1.9). Catalysed by nucleoside triphosphate diphosphatase: mazG.
* GTP => GMP. GTP + H2O <=> GMP + Diphosphate (R00426, EC 3.6.1.9). Catalysed by nucleoside triphosphate diphosphatase: mazG.
* UTP => UMP. UTP + H2O <=> UMP + Diphosphate (R00662, EC 3.6.1.9). Catalysed by nucleoside triphosphate diphosphatase: mazG.
* CTP => CMP. CTP + H2O <=> CMP + Diphosphate (R00515, EC 3.6.1.9). Catalysed by nucleoside triphosphate diphosphatase: mazG.
* 2'-Deoxyinosine 5'-phosphate => Deoxyinosine. 2'-Deoxyinosine 5'-phosphate + H2O <=> Deoxyinosine + Orthophosphate (R12958, EC 3.1.3.5). Catalysed by 5'/3'-nucleotidase: surE.
* dAMP => Deoxyadenosine. dAMP + H2O <=> Deoxyadenosine + Orthophosphate (R02088, EC 3.1.3.5). Catalysed by 5'/3'-nucleotidase: surE.
